# DNA replication - Bifidobacterium longum DJO10A
KEGG pathway blj03030
Organism: Bifidobacterium longum DJO10A (Prokaryotes > Bacteria > Actinomycetota > Bifidobacterium)
Projected from a reference pathway through KEGG orthologs, so not all of it need apply to this organism.
Class: Genetic Information Processing > Replication and repair

Genes
lig (BLD_0066): NAD-dependent DNA ligase [K01972; EC 6.5.1.2]
dnaB (BLD_1232): Replicative DNA helicase [K02314; EC 5.6.2.3]
dnaG (BLD_0904): DNA primase [K02316; EC 2.7.7.101]
polA (BLD_0738): DNA polymerase I [K02335; EC 2.7.7.7]
dnaE (BLD_0145): DNA polymerase III alpha subunit [K02337; EC 2.7.7.7]
dnaN (BLD_1435): DNA polymerase sliding clamp subunit [K02338; EC 2.7.7.7]
holA (BLD_0332): DNA polymerase III delta subunit [K02340; EC 2.7.7.7]
dnaX1 (BLD_1274): DNA polymerase III gamma/tau subunit [K02341; EC 2.7.7.7]
polC (BLD_0088): DNA polymerase III alpha subunit [K02342; EC 2.7.7.7]
dnaX2 (BLD_1289): DNA polymerase III gamma/tau subunit [K02343; EC 2.7.7.7]
ssb1 (BLD_1177): single-strand DNA-binding protein [K03111]
ssb2 (BLD_1218): single-strand DNA-binding protein [K03111]
ssb3 (BLD_1907): single-strand DNA-binding protein [K03111]
rnhA (BLD_1751): Ribonuclease HI [K03469; EC 3.1.26.4]
rnhB (BLD_1022): Ribonuclease HII [K03470; EC 3.1.26.4]
